A KEGG organism pathway
Organism: Aureliella helgolandensis (Prokaryotes > Bacteria > Planctomycetota > Aureliella)
Genes are placed on KEGG's reference pathway by orthology. The organism may not use every step.

Reactions:
- trans-Cinnamate => cis-3-(3-Carboxyethenyl)-3,5-cyclohexadiene-1,2-diol. trans-Cinnamate + Oxygen + NADH + H+ <=> cis-3-(3-Carboxyethenyl)-3,5-cyclohexadiene-1,2-diol + NAD+ (R06783, EC 1.14.12.19). Catalysed by 3-phenylpropionate/trans-cinnamate dioxygenase ferredoxin component: carAc (Q31a_46570).
- 3,4-Dihydroxybenzoate => 3-Carboxy-cis,cis-muconate. 3,4-Dihydroxybenzoate + Oxygen <=> 3-Carboxy-cis,cis-muconate (R01631, EC 1.13.11.3). Catalysed by protocatechuate 3,4-dioxygenase, beta subunit: pcaH (Q31a_11500).
- Phenol => 4-Hydroxybenzoate. 4-Hydroxybenzoate <=> Phenol + CO2 (R01238, EC 4.1.1.61). Catalysed by flavin prenyltransferase: Q31a_08850.
- epsilon-Caprolactone => 6-Hydroxyhexanoic acid. epsilon-Caprolactone + H2O <=> 6-Hydroxyhexanoic acid (R03751, EC 3.1.1.17). Catalysed by gluconolactonase: gnl_1 (Q31a_26730), gnl_3 (Q31a_52440), gnl_4 (Q31a_58580).
- Phenylpropanoate => cis-3-(Carboxy-ethyl)-3,5-cyclo-hexadiene-1,2-diol. Phenylpropanoate + Oxygen + NADH + H+ <=> cis-3-(Carboxy-ethyl)-3,5-cyclo-hexadiene-1,2-diol + NAD+ (R06782, EC 1.14.12.19). Catalysed by 3-phenylpropionate/trans-cinnamate dioxygenase ferredoxin component: carAc.

This pathway is Degradation of aromatic compounds - Aureliella helgolandensis.
KEGG pathway ahel01220
Class: Pathway map

Microorganisms are known to be capable of degrading diverse chemical substances including man-made chemicals in the environment that are mostly aromatic compounds. This diagram illustrates combination patterns of reaction modules for biodegradation of aromatic compounds, consisting of three main types of ring dihydroxylation modules, followed by meta- or ortho-cleavage modules, together with an optional preprocessing module for converting methyl group to carboxyl group on the aromatic ring.
